# Cardiolipin Biosynthesis CL(15:0/15:0/i-15:0/19:0) (SMP0278927)

Organism: Mus musculus
Category: Metabolite Pathway / Metabolic

## Summary
Cardiolipin (CL) is an important component of the inner mitochondrial membrane where it constitutes about 20% of the total lipid composition. It is essential for the optimal function of numerous enzymes that are involved in mitochondrial energy metabolism (Wikipedia). Cardiolipin biosynthesis occurs mainly in the mitochondria, but there also exists an alternative synthesis route for CDP-diacylglycerol that takes place in the endoplasmic reticulum. This second route may supplement this pathway. All membrane-localized enzymes are coloured dark green in the image. First, dihydroxyacetone phosphate (or glycerone phosphate) from glycolysis is used by the cytosolic enzyme glycerol-3-phosphate dehydrogenase [NAD(+)] to synthesize sn-glycerol 3-phosphate. Second, the mitochondrial outer membrane enzyme glycerol-3-phosphate acyltransferase esterifies an acyl-group to the sn-1 position of sn-glycerol 3-phosphate to form 1-acyl-sn-glycerol 3-phosphate (lysophosphatidic acid or LPA). Third, the enzyme 1-acyl-sn-glycerol-3-phosphate acyltransferase converts LPA into phosphatidic acid (PA or 1,2-diacyl-sn-glycerol 3-phosphate) by esterifying an acyl-group to the sn-2 position of the glycerol backbone. PA is then transferred to the inner mitochondrial membrane to continue cardiolipin synthesis. Fourth, magnesium-dependent phosphatidate cytidylyltransferase catalyzes the conversion of PA into CDP-diacylglycerol. Fifth, CDP-diacylglycerol--glycerol-3-phosphate 3-phosphatidyltransferase synthesizes phosphatidylglycerophosphate (PGP). Sixth, phosphatidylglycerophosphatase and protein-tyrosine phosphatase dephosphorylates PGP to form phosphatidylglycerol (PG). Last, cardiolipin synthase catalyzes the synthesis of cardiolipin by transferring a phosphatidyl group from a second CDP-diacylglycerol to PG. It requires a divalent metal cation cofactor.

## Proteins
Glycerol-3-phosphate dehydrogenase [NAD(+)], cytoplasmic (Gpd1, P13707); Glycerol-3-phosphate dehydrogenase [NAD(+)], cytoplasmic (Gpd1, Q5DTS5); 1-Acyl-sn-glycerol-3-phosphate acyltransferase epsilon (Agpat5, Q9D1E8); 1-acyl-sn-glycerol-3-phosphate acyltransferase epsilon (Agpat5, Q8CGN6); Phosphatidate cytidylyltransferase 2 (Cds2, Q99L43); Phosphatidate cytidylyltransferase 2 (Cds2, Q6NSU1); CDP-diacylglycerol--glycerol-3-phosphate 3-phosphatidyltransferase, mitochondrial (Pgs1, Q8BHF7); CDP-diacylglycerol--glycerol-3-phosphate 3-phosphatidyltransferase, mitochondrial (Pgs1, Q8R4R7); Phosphatidylglycerophosphatase and protein-tyrosine phosphatase 1 (Ptpmt1, Q66GT5); Phosphatidylglycerophosphatase and protein-tyrosine phosphatase 1 (Ptpmt1, Q9D622); Glycerol-3-phosphate acyltransferase; Cardiolipin synthase

## Genes in the diagram
Gpam, Crls1

## Metabolites
CDP-DG(15:0/15:0); Coenzyme A; Cytidine monophosphate; Cytidine triphosphate; Dihydroxyacetone phosphate; Glycerol 3-phosphate; Hydrogen Ion; LysoPA(15:0/0:0); NAD; NADH; PA(15:0/15:0); Pentadecanoyl-CoA; PG(16:0/16:0); PGP(15:0/15:0); Phosphate; Pyrophosphate; Water

## Reactions among these elements
1. Dihydroxyacetone phosphate + NADH => Glycerol 3-phosphate + NAD; catalysed by Glycerol-3-phosphate dehydrogenase [NAD(+)], cytoplasmic (Gpd1)
2. CDP-DG(15:0/15:0) + Glycerol 3-phosphate => PGP(15:0/15:0) + Cytidine monophosphate; catalysed by CDP-diacylglycerol--glycerol-3-phosphate 3-phosphatidyltransferase, mitochondrial
3. Pentadecanoyl-CoA + Glycerol 3-phosphate => Coenzyme A + LysoPA(15:0/0:0); catalysed by Glycerol-3-phosphate acyltransferase (Gpam), glycerol-3-phosphate acyltransferase
4. LysoPA(15:0/0:0) + Pentadecanoyl-CoA => Coenzyme A + PA(15:0/15:0); catalysed by 1-Acyl-sn-glycerol-3-phosphate acyltransferase epsilon

## References
PMID 3027100, PMID 3755721, PMID 3015943, PMID 1721057, PMID 16682971, PMID 16141072